EMBL GEMs Bifidobacterium asteroides PRL2011: Transport, Inner Membrane
Organism: Bifidobacterium asteroides PRL2011
63 reactions and 26 genes.
The model file names no subsystems; reactions are grouped by the subsystem or pathway that their identifiers have in BiGG, VMH, KEGG or MetaCyc, so a group may be only a fragment of its pathway.

1. (R)-Propane-1,2-diol facilitated transport (periplasm)
   (R)-Propane-1,2-diol [periplasm] <-> (R)-Propane-1,2-diol [cytosol]

2. 2-Acyl-sn-glycero-3-phosphoethanolamine (n-C12:0) transporter via facilitated diffusion (periplasm)
   2-Acyl-sn-glycero-3-phosphoethanolamine (n-C12:0) [periplasm] -> 2-Acyl-sn-glycero-3-phosphoethanolamine (n-C12:0) [cytosol]

3. 2-Acyl-sn-glycero-3-phosphoethanolamine (n-C14:0) transporter via facilitated diffusion (periplasm)
   2-Acyl-sn-glycero-3-phosphoethanolamine (n-C14:0) [periplasm] -> 2-Acyl-sn-glycero-3-phosphoethanolamine (n-C14:0) [cytosol]

4. 2-Acyl-sn-glycero-3-phosphoethanolamine (n-C14:1) transporter via facilitated diffusion (periplasm)
   2-Acyl-sn-glycero-3-phosphoethanolamine (n-C14:1) [periplasm] -> 2-Acyl-sn-glycero-3-phosphoethanolamine (n-C14:1) [cytosol]

5. 2-Acyl-sn-glycero-3-phosphoethanolamine (n-C16:0) transporter via facilitated diffusion (periplasm)
   2-Acyl-sn-glycero-3-phosphoethanolamine (n-C16:0) [periplasm] -> 2-Acyl-sn-glycero-3-phosphoethanolamine (n-C16:0) [cytosol]

6. 2-Acyl-sn-glycero-3-phosphoethanolamine (n-C16:1) transporter via facilitated diffusion (periplasm)
   2-Acyl-sn-glycero-3-phosphoethanolamine (n-C16:1) [periplasm] -> 2-Acyl-sn-glycero-3-phosphoethanolamine (n-C16:1) [cytosol]

7. 2-Acyl-sn-glycero-3-phosphoethanolamine (n-C18:0) transporter via facilitated diffusion (periplasm)
   2-Acyl-sn-glycero-3-phosphoethanolamine (n-C18:0) [periplasm] -> 2-Acyl-sn-glycero-3-phosphoethanolamine (n-C18:0) [cytosol]

8. 2-Acyl-sn-glycero-3-phosphoethanolamine (n-C18:1) transporter via facilitated diffusion (periplasm)
   2-Acyl-sn-glycero-3-phosphoethanolamine (n-C18:1) [periplasm] -> 2-Acyl-sn-glycero-3-phosphoethanolamine (n-C18:1) [cytosol]

9. 3,4DHBZ1t LPAREN pp RPAREN
   H+ [periplasm] + 3,4-Dihydroxybenzoate [periplasm] <-> H+ [cytosol] + 3,4-Dihydroxybenzoate [cytosol]

10. 4 hydroxyphenylacetate transport in via proton symport periplasm
   H+ [periplasm] + 4-Hydroxyphenylacetate [periplasm] -> H+ [cytosol] + 4-Hydroxyphenylacetate [cytosol]
   Genes: WP_015021708.1

11. 5-Dehydro-D-gluconate transport via proton symport, reversible (periplasm)
   5-Dehydro-D-gluconate [periplasm] + H+ [periplasm] <-> 5-Dehydro-D-gluconate [cytosol] + H+ [cytosol]
   Genes: WP_015021258.1

12. L-alanine transport in via proton symport (periplasm)
   L-Alanine [periplasm] + H+ [periplasm] -> L-Alanine [cytosol] + H+ [cytosol]
   Genes: WP_015022630.1

13. L-aspartate transport in via proton symport (periplasm)
   L-Aspartate [periplasm] + H+ [periplasm] -> L-Aspartate [cytosol] + H+ [cytosol]
   Genes: WP_015021131.1

14. Beta-alanine transport in via proton symport (periplasm)
   Beta-Alanine [periplasm] + H+ [periplasm] -> Beta-Alanine [cytosol] + H+ [cytosol]
   Genes: WP_015022630.1

15. Calcium transport via ABC system (periplasm), EC 3.6.3.8
   ATP [cytosol] + H2O [cytosol] + Calcium [periplasm] -> ADP [cytosol] + Calcium [cytosol] + H+ [cytosol] + Phosphate [cytosol]
   Genes: WP_015021639.1

16. Cellobiose transport via PEPPyr PTS
   Phosphoenolpyruvate [cytosol] + Cellobiose [extracellular space] -> Pyruvate [cytosol] + 6pgg c [cytosol]

17. L-carnitine outward transport (H+ antiport)
   L-Carnitine [periplasm] + H+ [periplasm] <-> L-Carnitine [cytosol] + H+ [cytosol]
   Genes: WP_015022620.1

18. Crotonobetaine transport via ABC system (periplasm)
   ATP [cytosol] + H2O [cytosol] + Crotonobetaine [periplasm] -> ADP [cytosol] + Crotonobetaine [cytosol] + H+ [cytosol] + Phosphate [cytosol]

19. Cronobetaine outward transport (H+ antiport)
   Crotonobetaine [periplasm] + H+ [periplasm] <-> Crotonobetaine [cytosol] + H+ [cytosol]
   Genes: WP_015022620.1

20. L-cysteine uptake via ABC system (periplasm), EC 3.6.3.21
   ATP [cytosol] + H2O [cytosol] + L-Cysteine [periplasm] -> ADP [cytosol] + L-Cysteine [cytosol] + H+ [cytosol] + Phosphate [cytosol]
   Genes: WP_015022216.1 and WP_015022217.1 and WP_015022316.1

21. D-alanine transport in via proton symport (periplasm)
   D-Alanine [periplasm] + H+ [periplasm] -> D-Alanine [cytosol] + H+ [cytosol]
   Genes: WP_015022630.1

22. D-arabinose transport via proton antiport (periplasm)
   H+ [periplasm] + D Arabinose [cytosol] -> H+ [cytosol] + D Arabinose [periplasm]
   Genes: WP_015021098.1

23. D-serine transport in via proton symport (periplasm)
   H+ [periplasm] + D-Serine [periplasm] -> H+ [cytosol] + D-Serine [cytosol]
   Genes: WP_015022630.1

24. Formaldehyde transport via diffusion (periplasm)
   Formaldehyde [periplasm] <-> Formaldehyde [cytosol]
   Genes: none (spontaneous)

25. Iron (III) transport via ABC system (GTP) (periplasm)
   GTP [cytosol] + H2O [cytosol] + Fe3+ [periplasm] -> Fe3+ [cytosol] + GDP [cytosol] + H+ [cytosol] + Phosphate [cytosol]
   Genes: WP_015022001.1

26. D-galactonate transport via proton symport (periplasm)
   D-Galactonate [periplasm] + H+ [periplasm] -> D-Galactonate [cytosol] + H+ [cytosol]

27. D-gluconate transport via proton symport, reversible (periplasm)
   D-Gluconate [periplasm] + H+ [periplasm] <-> D-Gluconate [cytosol] + H+ [cytosol]
   Genes: WP_015021258.1

28. D-glucuronate transport via proton symport, reversible (periplasm)
   D-Glucuronate [periplasm] + H+ [periplasm] <-> D-Glucuronate [cytosol] + H+ [cytosol]
   Genes: WP_015021407.1

29. L-glutamine transport via ABC system (periplasm), EC 3.6.3.21
   ATP [cytosol] + H2O [cytosol] + L-Glutamine [periplasm] -> ADP [cytosol] + L-Glutamine [cytosol] + H+ [cytosol] + Phosphate [cytosol]
   Genes: WP_015021685.1 and WP_015021686.1

30. L-glutamate transport via proton symport, reversible (periplasm)
   L-Glutamate [periplasm] + H+ [periplasm] <-> L-Glutamate [cytosol] + H+ [cytosol]
   Genes: WP_015021131.1

31. Glycine betaine transport via proton symport (periplasm)
   Glycine betaine [periplasm] + H+ [periplasm] -> Glycine betaine [cytosol] + H+ [cytosol]
   Genes: WP_015022620.1

32. Glycerol transport via channel (periplasm)
   Glycerol [cytosol] <-> Glycerol [periplasm]
   Genes: none (spontaneous)

33. Glycine transport in via proton symport (periplasm)
   Glycine [periplasm] + H+ [periplasm] -> Glycine [cytosol] + H+ [cytosol]
   Genes: WP_015022630.1

34. H2O transport via diffusion (periplasm)
   H2O [periplasm] <-> H2O [cytosol]
   Genes: WP_015021806.1 (can also be spontaneous)

35. Hexanoate transport via proton symport, reversible (periplasm)
   H+ [periplasm] + Hexanoate (n-C6:0) [periplasm] <-> H+ [cytosol] + Hexanoate (n-C6:0) [cytosol]

36. L-histidine transport via ABC system (periplasm), EC 3.6.3.21
   ATP [cytosol] + H2O [cytosol] + L-Histidine [periplasm] -> ADP [cytosol] + H+ [cytosol] + L-Histidine [cytosol] + Phosphate [cytosol]
   Genes: WP_015021685.1 and WP_015021686.1

37. L-histidine reversible transport via proton symport (periplasm)
   H+ [periplasm] + L-Histidine [periplasm] <-> H+ [cytosol] + L-Histidine [cytosol]
   Genes: WP_015022631.1

38. L-idonate transport via proton symport, reversible (periplasm), EC 3.6.3
   H+ [periplasm] + L-Idonate [periplasm] <-> H+ [cytosol] + L-Idonate [cytosol]
   Genes: WP_015021258.1

39. Ammonium transport out via K+ antiport (periplasm)
   Potassium [cytosol] + Ammonium [periplasm] -> Ammonium [cytosol] + Potassium [periplasm]
   Genes: WP_015022572.1

40. Phosphatidylethanolamine transport via ABC system (n-C12:0, periplasm)
   ATP [cytosol] + H2O [cytosol] + Phosphatidylethanolamine (didodecanoyl, n-C12:0) [cytosol] -> ADP [cytosol] + H+ [cytosol] + Phosphate [cytosol] + Phosphatidylethanolamine (didodecanoyl, n-C12:0) [periplasm]
   Genes: WP_015021234.1 or WP_015021235.1

41. Phosphatidylethanolamine transport via ABC system (n-C14:0, periplasm)
   ATP [cytosol] + H2O [cytosol] + Phosphatidylethanolamine (ditetradecanoyl, n-C14:0) [cytosol] -> ADP [cytosol] + H+ [cytosol] + Phosphate [cytosol] + Phosphatidylethanolamine (ditetradecanoyl, n-C14:0) [periplasm]
   Genes: WP_015021235.1

42. Phosphatidylethanolamine transport via ABC system (n-C14:1, periplasm)
   ATP [cytosol] + H2O [cytosol] + Phosphatidylethanolamine (ditetradec-7-enoyl, n-C14:1) [cytosol] -> ADP [cytosol] + H+ [cytosol] + Phosphate [cytosol] + Phosphatidylethanolamine (ditetradec-7-enoyl, n-C14:1) [periplasm]
   Genes: WP_015021235.1

43. Phosphatidylethanolamine transport via ABC system (n-C16:0, periplasm)
   ATP [cytosol] + H2O [cytosol] + Phosphatidylethanolamine (dihexadecanoyl, n-C16:0) [cytosol] -> ADP [cytosol] + H+ [cytosol] + Phosphate [cytosol] + Phosphatidylethanolamine (dihexadecanoyl, n-C16:0) [periplasm]
   Genes: WP_015021234.1 or WP_015021235.1

44. Phosphatidylethanolamine transport via ABC system (n-C16:1, periplasm)
   ATP [cytosol] + H2O [cytosol] + Phosphatidylethanolamine (dihexadec-9enoyl, n-C16:1) [cytosol] -> ADP [cytosol] + H+ [cytosol] + Phosphate [cytosol] + Phosphatidylethanolamine (dihexadec-9enoyl, n-C16:1) [periplasm]
   Genes: WP_015021234.1 or WP_015021235.1

45. Phosphatidylethanolamine transport via ABC system (n-C18:0, periplasm)
   ATP [cytosol] + H2O [cytosol] + Phosphatidylethanolamine (dioctadecanoyl, n-C18:0) [cytosol] -> ADP [cytosol] + H+ [cytosol] + Phosphate [cytosol] + Phosphatidylethanolamine (dioctadecanoyl, n-C18:0) [periplasm]
   Genes: WP_015021234.1 or WP_015021235.1

46. Phosphatidylethanolamine transport via ABC system (n-C18:1, periplasm)
   ATP [cytosol] + H2O [cytosol] + Phosphatidylethanolamine (dioctadec-11-enoyl, n-C18:1) [cytosol] -> ADP [cytosol] + H+ [cytosol] + Phosphate [cytosol] + Phosphatidylethanolamine (dioctadec-11-enoyl, n-C18:1) [periplasm]
   Genes: WP_015021234.1 or WP_015021235.1

47. L-phenylalanine reversible transport via proton symport (periplasm)
   H+ [periplasm] + L-Phenylalanine [periplasm] <-> H+ [cytosol] + L-Phenylalanine [cytosol]
   Genes: WP_015022631.1

48. L-proline reversible transport via proton symport (periplasm)
   H+ [periplasm] + L-Proline [periplasm] <-> H+ [cytosol] + L-Proline [cytosol]
   Genes: WP_015022620.1

49. Putrescine transport via ABC system (periplasm), EC 3.6.3.31
   ATP [cytosol] + H2O [cytosol] + Putrescine [periplasm] -> ADP [cytosol] + H+ [cytosol] + Phosphate [cytosol] + Putrescine [cytosol]
   Genes: WP_015022576.1

50. Salicin transport via PEPPyr  periplasm
   Phosphoenolpyruvate [cytosol] + Salicin [periplasm] -> Pyruvate [cytosol] + Salicin 6-phosphate [cytosol]

51. L-tryptophan reversible transport via proton symport (periplasm)
   H+ [periplasm] + L-Tryptophan [periplasm] <-> H+ [cytosol] + L-Tryptophan [cytosol]
   Genes: WP_015022631.1

52. L-tyrosine reversible transport via proton symport (periplasm)
   H+ [periplasm] + L-Tyrosine [periplasm] <-> H+ [cytosol] + L-Tyrosine [cytosol]
   Genes: WP_015022631.1

53. Uracil transport in via proton symport (periplasm)
   H+ [periplasm] + Uracil [periplasm] -> H+ [cytosol] + Uracil [cytosol]
   Genes: WP_015021897.1

54. L-arginine transport via ABC system (periplasm), EC 3.6.3.21
   ATP [cytosol] + H2O [cytosol] + L-Arginine [periplasm] -> ADP [cytosol] + L-Arginine [cytosol] + H+ [cytosol] + Phosphate [cytosol]
   Genes: WP_015021685.1 and WP_015021686.1

55. Arginine/agmatine antiport (periplasm)
   Agmatine [cytosol] + L-Arginine [periplasm] <-> L-Arginine [cytosol] + Agmatine [periplasm]

56. L-arginine transport out via proton antiport (cytoplasm to periplasm)
   L-Arginine [cytosol] + H+ [periplasm] -> H+ [cytosol] + L-Arginine [periplasm]

57. D-carnitine outward transport (H+ antiport)
   D-Carnitine [periplasm] + H+ [periplasm] <-> D-Carnitine [cytosol] + H+ [cytosol]
   Genes: WP_015022620.1

58. L-carnitine/D-carnitine antiporter (periplasm)
   D-Carnitine [cytosol] + L-Carnitine [periplasm] -> L-Carnitine [cytosol] + D-Carnitine [periplasm]

59. Glutathione export via ABC system (cytoplasm to periplasm)
   ATP [cytosol] + Reduced glutathione [cytosol] + H2O [cytosol] -> ADP [cytosol] + H+ [cytosol] + Phosphate [cytosol] + Reduced glutathione [periplasm]

60. Reduced glutathione via ABC system (periplasm)
   ATP [cytosol] + H2O [cytosol] + Reduced glutathione [periplasm] -> ADP [cytosol] + Reduced glutathione [cytosol] + H+ [cytosol] + Phosphate [cytosol]
   Genes: WP_015021632.1 and WP_015021634.1 and WP_015022211.1 and WP_033510984.1

61. L-lysine transport via ABC system (periplasm), EC 3.6.3.21
   ATP [cytosol] + H2O [cytosol] + L-Lysine [periplasm] -> ADP [cytosol] + H+ [cytosol] + L-Lysine [cytosol] + Phosphate [cytosol]
   Genes: WP_015021685.1 and WP_015021686.1

62. L-lysine transport out via proton antiport (cytoplasm to periplasm)
   L-Lysine [cytosol] + H+ [periplasm] -> H+ [cytosol] + L-Lysine [periplasm]

63. L-lysine transport in via proton symport (periplasm)
   H+ [periplasm] + L-Lysine [periplasm] -> H+ [cytosol] + L-Lysine [cytosol]
   Genes: WP_015022633.1

Genes: WP_015021708.1, WP_015021258.1, WP_015022630.1, WP_015021685.1, WP_015021686.1, WP_015021131.1, WP_015021639.1, WP_015022620.1, WP_015022216.1, WP_015022217.1, WP_015022316.1, WP_015021098.1, WP_015022001.1, WP_015021407.1, WP_015021632.1, WP_015021634.1, WP_015022211.1, WP_033510984.1, WP_015021806.1, WP_015022631.1, WP_015022633.1, WP_015022572.1, WP_015021234.1, WP_015021235.1, WP_015022576.1, WP_015021897.1